output (mishakula-group/BioEMMA_article): D-galactarate degradation I
Organism: an organism or community that the file does not name
6 reactions and 8 genes.

reaction | equation | compartment | EC | gene rule | PMID
rxn03887_c0: galactarate hydro-lyase (5-dehydro-4-deoxy-D-glucarate-forming) | D-Mucic acid -> H2O + 5-Dehydro-4-deoxy-D-glucarate | cytosol | 4.2.1.42 | BJKHBEAE_01899 or BJKHBEAE_01931 | -
rxn01990_c0: 5-Dehydro-4-deoxy-D-glucarate tartronate-semialdehyde-lyase | 5-Dehydro-4-deoxy-D-glucarate <-> Pyruvate + Tartronate semialdehyde | cytosol | 4.1.2.20 | BJKHBEAE_01061 or BJKHBEAE_01929 | -
rxn02346_c0: rxn02346 | Pyruvate + Tartronate semialdehyde <-> 2-Dehydro-3-deoxy-D-glucarate | cytosol | 4.1.2.20 | BJKHBEAE_01061 or BJKHBEAE_01929 | -
rxn01280_c0: (R)-Glycerate:NAD+ oxidoreductase | H+ + Tartronate semialdehyde + NADH -> NAD + Glycerate | cytosol | 1.1.1.60 | BJKHBEAE_01928 or BJKHBEAE_03838 | -
rxn08647_c0: ATP:(R)-glycerate 2-phosphotransferase | ATP + Glycerate -> H+ + ADP + 2-Phospho-D-glycerate | cytosol | 2.7.1.165 | BJKHBEAE_01927 or BJKHBEAE_03834 | -
rxn01281_c0: (R)-Glycerate:NADP+ oxidoreductase | H+ + Tartronate semialdehyde + NADPH -> NADP + Glycerate | cytosol | 1.1.1.60 | BJKHBEAE_01928 or BJKHBEAE_03838 | -

Genes: BJKHBEAE_01928, BJKHBEAE_03838, BJKHBEAE_01061, BJKHBEAE_01929, BJKHBEAE_01899, BJKHBEAE_01931, BJKHBEAE_01927, BJKHBEAE_03834